Pathway: Nucleotide metabolism - Rhodococcus sp. SGAir0479
KEGG pathway rhsq01232
Organism: Rhodococcus sp. SGAir0479 (Prokaryotes > Bacteria > Actinomycetota > Rhodococcus)
Genes are placed on KEGG's reference pathway by orthology. The organism may not use every step.
Only part of this genome's gene assignments is listed here.
Class: Pathway map

Guanine ribonucleotide biosynthesis, IMP => GDP,GTP (module M00050, partly present)
1. IMP => Xanthosine 5'-phosphate. IMP + NAD+ + H2O <=> Xanthosine 5'-phosphate + NADH + H+ (R01130, EC 1.1.1.205). Catalysed by IMP dehydrogenase: E7742_13420.
2. Xanthosine 5'-phosphate => GMP. ATP + Xanthosine 5'-phosphate + Ammonia <=> AMP + Diphosphate + GMP (R01230, EC 6.3.5.2). Catalysed by GMP synthase (glutamine-hydrolysing): guaA (E7742_13410). Alternatively: ATP + Xanthosine 5'-phosphate + L-Glutamine + H2O <=> AMP + Diphosphate + GMP + L-Glutamate (R01231, EC 6.3.5.2). Catalysed by GMP synthase (glutamine-hydrolysing): guaA.
3. GMP <=> GDP. Reaction R00332.
4. GDP <=> GTP. Reaction R00330.

Further reactions
- ADP => dADP. dADP + Thioredoxin disulfide + H2O <=> Thioredoxin + ADP (R02017, EC 1.17.4.1). Catalysed by ribonucleoside-diphosphate reductase alpha chain: nrdE (E7742_12060).
- GDP => dGDP. dGDP + Thioredoxin disulfide + H2O <=> GDP + Thioredoxin (R02019, EC 1.17.4.1). Catalysed by ribonucleoside-diphosphate reductase alpha chain: nrdE.
- CDP => dCDP. dCDP + Thioredoxin disulfide + H2O <=> Thioredoxin + CDP (R02024, EC 1.17.4.1). Catalysed by ribonucleoside-diphosphate reductase alpha chain: nrdE.
- UDP <=> dUDP. dUDP + Thioredoxin disulfide + H2O <=> Thioredoxin + UDP (R02018, EC 1.17.4.1). Catalysed by ribonucleoside-diphosphate reductase alpha chain: nrdE.
- IMP => Inosine. IMP + H2O <=> Inosine + Orthophosphate (R01126, EC 3.1.3.5). Catalysed by 5'-nucleotidase: E7742_19910; 5'-nucleotidase: E7742_15335.
- AMP => Adenosine. AMP + H2O <=> Adenosine + Orthophosphate (R00183, EC 3.1.3.5). Catalysed by 5'-nucleotidase: E7742_19910; 5'-nucleotidase: E7742_15335.
- Hypoxanthine => Xanthine. Hypoxanthine + NAD+ + H2O <=> Xanthine + NADH + H+ (R01768, EC 1.17.1.4). Catalysed by xanthine dehydrogenase YagT iron-sulfur-binding subunit: E7742_22130.
- GMP => Guanosine. GMP + H2O <=> Guanosine + Orthophosphate (R01227, EC 3.1.3.5). Catalysed by 5'-nucleotidase: E7742_19910; 5'-nucleotidase: E7742_15335.
- Hypoxanthine => IMP. IMP + Diphosphate <=> Hypoxanthine + 5-Phospho-alpha-D-ribose 1-diphosphate (R01132, EC 2.4.2.8). Catalysed by hypoxanthine phosphoribosyltransferase: hpt (E7742_21505).
- dGMP => Deoxyguanosine. dGMP + H2O <=> Deoxyguanosine + Orthophosphate (R01968, EC 3.1.3.5). Catalysed by 5'-nucleotidase: E7742_19910; 5'-nucleotidase: E7742_15335.
- Guanine => GMP. GMP + Diphosphate <=> Guanine + 5-Phospho-alpha-D-ribose 1-diphosphate (R01229, EC 2.4.2.8). Catalysed by hypoxanthine phosphoribosyltransferase: hpt.
- Uracil => UMP. UMP + Diphosphate <=> Uracil + 5-Phospho-alpha-D-ribose 1-diphosphate (R00966, EC 2.4.2.9). Catalysed by pyrimidine operon attenuation protein / uracil phosphoribosyltransferase: pyrR (E7742_06520).
- UMP => Uridine. UMP + H2O <=> Uridine + Orthophosphate (R00963, EC 3.1.3.5). Catalysed by 5'-nucleotidase: E7742_19910; 5'-nucleotidase: E7742_15335.
- CMP => Cytidine. CMP + H2O <=> Cytidine + Orthophosphate (R00511, EC 3.1.3.5). Catalysed by 5'-nucleotidase: E7742_19910; 5'-nucleotidase: E7742_15335.
- CMP <=> CDP. ATP + CMP <=> ADP + CDP (R00512, EC 2.7.4.25). Catalysed by CMP/dCMP kinase: E7742_08345.
- dUMP => Deoxyuridine. dUMP + H2O <=> Deoxyuridine + Orthophosphate (R02102, EC 3.1.3.5). Catalysed by 5'-nucleotidase: E7742_19910; 5'-nucleotidase: E7742_15335.
- dCMP => Deoxycytidine. dCMP + H2O <=> Deoxycytidine + Orthophosphate (R01664, EC 3.1.3.5). Catalysed by 5'-nucleotidase: E7742_19910; 5'-nucleotidase: E7742_15335.
- dCMP <=> dCDP. ATP + dCMP <=> ADP + dCDP (R01665, EC 2.7.4.25). Catalysed by CMP/dCMP kinase: E7742_08345.
- dTMP => Thymidine. dTMP + H2O <=> Thymidine + Orthophosphate (R01569, EC 3.1.3.5). Catalysed by 5'-nucleotidase: E7742_19910; 5'-nucleotidase: E7742_15335.
- Xanthine => Xanthosine 5'-phosphate. Xanthosine 5'-phosphate + Diphosphate <=> Xanthine + 5-Phospho-alpha-D-ribose 1-diphosphate (R02142, EC 2.4.2.8). Catalysed by hypoxanthine phosphoribosyltransferase: hpt.
- Xanthosine 5'-phosphate => Xanthosine. Xanthosine 5'-phosphate + H2O <=> Xanthosine + Orthophosphate (R02719, EC 3.1.3.5). Catalysed by 5'-nucleotidase: E7742_19910; 5'-nucleotidase: E7742_15335.
- XTP => Xanthosine 5'-phosphate. XTP + H2O <=> Xanthosine 5'-phosphate + Diphosphate (R02720, EC 3.6.1.66). Catalysed by XTP/dITP diphosphohydrolase: rdgB (E7742_04800).
- dITP => 2'-Deoxyinosine 5'-phosphate. dITP + H2O <=> 2'-Deoxyinosine 5'-phosphate + Diphosphate (R03531, EC 3.6.1.66). Catalysed by XTP/dITP diphosphohydrolase: rdgB.
- 2'-Deoxyinosine 5'-phosphate => Deoxyinosine. 2'-Deoxyinosine 5'-phosphate + H2O <=> Deoxyinosine + Orthophosphate (R12958, EC 3.1.3.5). Catalysed by 5'-nucleotidase: E7742_19910; 5'-nucleotidase: E7742_15335.
- dAMP => Deoxyadenosine. dAMP + H2O <=> Deoxyadenosine + Orthophosphate (R02088, EC 3.1.3.5). Catalysed by 5'-nucleotidase: E7742_19910; 5'-nucleotidase: E7742_15335.

Modules complete in this genome
- Pyrimidine deoxyribonucleotide biosynthesis, UDP => dTTP (M00938)
